100 (emmaatlls/git_repository_emma): Alternate Carbon and Nitrogen source, Amines and Polyamines Metabolism
Organism: an organism or community that the file does not name
9 reactions and 3 genes.
The model file names no subsystems; reactions are grouped by the subsystem or pathway that their identifiers have in BiGG, VMH, KEGG or MetaCyc, so a group may be only a fragment of its pathway.

- Choline sulfate + H2O => Choline + H+ + Sulfate in the cytosol. CHOLINE-SULFATASE-RXN (EC 3.1.6.6), no gene assigned.
- Creatine cytosol + H2O => Sarcosine + Urea in the cytosol. Creatinase, no gene assigned.
- N,N-Dimethylglycine + H2O + NAD+ <=> Formaldehyde + H+ + NADH + Sarcosine in the cytosol. Dimethylglycine dehydrogenase, encoded by DNMBOK_02180.
- O2 + Sarcosine + 5,6,7,8-Tetrahydrofolate => Glycine + Hydrogen peroxide + 5,10-Methylenetetrahydrofolate in the cytosol. Sarcosine oxidase  tetrahydrofolate dependent, no gene assigned.
- L-Carnitine + NAD+ => 3 dehydrocarnitine + H+ + NADH in the cytosol. Carnitine 3 dehydrogenase, no gene assigned.
- 3 dehydrocarnitine + Succinyl-CoA => 3 dehydrocarnitine coenzyme A + Succinate in the cytosol. 3 oxoacid CoA transferase  Succinyl CoA dehydrocarnitine, encoded by DNMBOK_00420 and DNMBOK_00421.
- CoA + 3 dehydrocarnitine coenzyme A <=> Acetyl-CoA + Glycine betaine coenzyme A in the cytosol. Glycine betaine CoA C acetyltransferase, no gene assigned.
- Glycine betaine coenzyme A + H2O => CoA + Glycine betaine + H+ in the cytosol. Glycine betaine CoA thioesterase, no gene assigned.
- Glycine betaine + H2O + O2 => N,N-Dimethylglycine + Formaldehyde + Hydrogen peroxide in the cytosol. Glycine betaine demethylase, no gene assigned.

Genes: DNMBOK_02180, DNMBOK_00420, DNMBOK_00421